L-threonine biosynthesis in an organism or community that the file does not name
Subsystem of C_difficile_630 (cumbof/muODE), a genome-scale metabolic model of an organism or community that the file does not name. It holds 3 reactions and 2 genes.

- ATP + L-Homoserine -> H+ + ADP + O-Phospho-L-homoserine in the cytosol. ATP:L-homoserine O-phosphotransferase (EC 2.7.1.39), encoded by NC_009089_1_2201.
- H2O + O-Phospho-L-homoserine <-> Phosphate + L-Threonine in the cytosol. O-phospho-L-homoserine phosphate-lyase (adding water;L-threonine-forming) (EC 4.2.3.1), encoded by NC_009089_1_2200.
- H2O + 4-(Phosphonooxy)-threonine <-> Phosphate + 4-Hydroxy-L-threonine in the cytosol. O-Phospho-4-hydroxy-L-threonine phospho-lyase (adding water) (EC 4.2.3.1), encoded by NC_009089_1_2200.

Genes: NC_009089_1_2200, NC_009089_1_2201